KBase model GCF_000328625.1: Reactions with no subsystem (part 1 of 2)
Organism: Halobacteroides halobius DSM 5150
217 reactions and 166 genes.

1. citrate hydroxymutase (rxn00973_c0), EC 4.2.1.3
   Citrate <=> Isocitrate  (cytosol)
   Genes: HALHA_RS01585

2. [Acyl-carrier-protein] acetyltransferase (rxn05457_c0)
   CoA + Myristoyl-ACP <=> Myristoyl-CoA + ACP  (cytosol)
   Genes: HALHA_RS06965

3. myristoyl-glycerol-3-phosphate O-acyltransferase (rxn10203_c0), EC 2.3.1.15
   Glycerol-3-phosphate + Myristoyl-CoA => CoA + 1-tetradecanoyl-sn-glycerol 3-phosphate  (cytosol)
   Genes: HALHA_RS07795 and HALHA_RS06980

4. myristoyl-1-acylglycerol-3-phosphate O-acyltransferase (rxn10212_c0), EC 2.3.1.51
   H+ + Myristoyl-CoA + 1-tetradecanoyl-sn-glycerol 3-phosphate => CoA + 1,2-ditetradecanoyl-sn-glycerol 3-phosphate  (cytosol)
   Genes: HALHA_RS06880

5. stearyl-ACP:[acyl-carrier-protein] transferase (rxn05459_c0), EC 2.3.1.3
   CoA + H+ + Octodecanoyl-ACP <=> strcoa + ACP  (cytosol)
   Genes: HALHA_RS06965

6. stearoyl-1-acylglycerol-3-phosphate O-acyltransferase (rxn10213_c0), EC 2.3.1.51
   H+ + strcoa + 1-octadecanoyl-sn-glycerol 3-phosphate => CoA + 1,2-dioctadecanoyl-sn-glycerol 3-phosphate  (cytosol)
   Genes: HALHA_RS06880

7. 13-methyl-tetra-decanoyl-ACP:[acyl-carrier-protein] transferase (rxn05453_c0), EC 2.3.1.0
   CoA + 2 H+ + 13-methyl-tetra-decanoyl-ACP <=> fa3coa + ACP  (cytosol)
   Genes: HALHA_RS06965

8. isopentadecanoyl-glycerol-3-phosphate O-acyltransferase (rxn10208_c0), EC 2.3.1.15
   Glycerol-3-phosphate + fa3coa => CoA + 1-isopentadecanoyl-sn-glycerol 3-phosphate  (cytosol)
   Genes: HALHA_RS07795 and HALHA_RS06980

9. isopentadecanoyl-1-acylglycerol-3-phosphate O-acyltransferase (rxn10217_c0), EC 2.3.1.51
   fa3coa + 1-isopentadecanoyl-sn-glycerol 3-phosphate => CoA + H+ + 1,2-diisopentadecanoyl-sn-glycerol 3-phosphate  (cytosol)
   Genes: HALHA_RS06880

10. isopentadecanoyl-Diacylglycerol kinase (rxn10256_c0), EC 2.7.1.107
   ATP + 1,2-Diisopentadecanoyl-sn-glycerol <=> ADP + 1,2-diisopentadecanoyl-sn-glycerol 3-phosphate  (cytosol)
   Genes: HALHA_RS09245

11. isopentadecanoyl-phosphatidate cytidylyltransferase (rxn10223_c0), EC 2.7.7.41
   CTP + 1,2-diisopentadecanoyl-sn-glycerol 3-phosphate <=> PPi + H+ + CDP-1,2-diisopentadecanoylglycerol  (cytosol)
   Genes: HALHA_RS03385

12. isopentadecanoyl-CDPdiacylglycerol:sn-glycerol-3-phosphate 3-phosphatidyltransferase (rxn10262_c0), EC 2.7.8.5
   Glycerol-3-phosphate + CDP-1,2-diisopentadecanoylglycerol <=> CMP + Diisopentadecanoylphosphatidylglycerophosphate  (cytosol)
   Genes: HALHA_RS07410 and HALHA_RS07925

13. isopentadecanoyl-Phosphatidylglycerophosphate phosphohydrolase (rxn10268_c0), EC 3.1.3.27
   H2O + Diisopentadecanoylphosphatidylglycerophosphate => Phosphate + H+ + Diisopentadecanoylphosphatidylglycerol  (cytosol)
   Genes: HALHA_RS07920

14. isopentadecanoyl-cardiolipin synthase (rxn10340_c0)
   2 Diisopentadecanoylphosphatidylglycerol <=> Glycerol + Isopentadecanoylcardiolipin (B. subtilis)  (cytosol)
   Genes: HALHA_RS02150

15. stearoyl-cardiolipin synthase (rxn10336_c0)
   2 Phosphatidylglycerol dioctadecanoyl <=> Glycerol + Stearoylcardiolipin (B. subtilis)  (cytosol)
   Genes: HALHA_RS02150

16. isoheptadecanoyl-cardiolipin synthase (rxn10337_c0)
   2 Diisoheptadecanoylphosphatidylglycerol <=> Glycerol + Isoheptadecanoylcardiolipin (B. subtilis)  (cytosol)
   Genes: HALHA_RS02150

17. anteisoheptadecanoyl-cardiolipin synthase (rxn10338_c0)
   2 Dianteisoheptadecanoylphosphatidylglycerol <=> Glycerol + Anteisoheptadecanoylcardiolipin (B. subtilis)  (cytosol)
   Genes: HALHA_RS02150

18. myristoyl-cardiolipin synthase (rxn10335_c0)
   2 Phosphatidylglycerol ditetradecanoyl <=> Glycerol + Myristoylcardiolipin (B. subtilis)  (cytosol)
   Genes: HALHA_RS02150

19. isohexadecanoyl-cardiolipin synthase (rxn10342_c0)
   2 Diisohexadecanoylphosphatidylglycerol <=> Glycerol + Isohexadecanoylcardiolipin (B. subtilis)  (cytosol)
   Genes: HALHA_RS02150

20. palmitoyl-cardiolipin synthase (rxn10334_c0)
   2 Phosphatidylglycerol dihexadecanoyl <=> Glycerol + Palmitoylcardiolipin (B. subtilis)  (cytosol)
   Genes: HALHA_RS02150

21. isotetradecanoyl-cardiolipin synthase (rxn10339_c0)
   2 Diisotetradecanoylphosphatidylglycerol <=> Glycerol + Isotetradecanoylcardiolipin (B. subtilis)  (cytosol)
   Genes: HALHA_RS02150

22. anteisopentadecanoyl-cardiolipin synthase (rxn10341_c0)
   2 Dianteisopentadecanoylphosphatidylglycerol <=> Glycerol + Anteisopentadecanoylcardiolipin (B. subtilis)  (cytosol)
   Genes: HALHA_RS02150

23. GramPositiveBiomass auto biomass (bio1_biomass)
   41.2914 ATP + 0.00793966 NAD + 0.00793966 NADP + 0.00793966 CoA + 0.00793966 FAD + 0.00793966 Pyridoxal phosphate + 0.00793966 S-Adenosyl-L-methionine + 0.261005 L-Glutamate + 0.00793966 Heme + 0.00793966 Mn2+ + 0.409331 Glycine + 0.00793966 Zn2+ + 0.267561 L-Alanine + 0.0424026 GTP + 0.323695 L-Lysine + 0.148326 L-Aspartate + 0.00793966 GSH + 0.00793966 Sulfate + 0.193398 L-Arginine + 0.0261242 CTP + 0.261005 L-Glutamine + 0.216753 L-Serine + 0.00793966 TPP + 0.00793966 Cu2+ + 0.113498 L-Methionine + 0.0282247 UTP + 0.00793966 Ca2+ + 0.0544956 L-Tryptophan + 0.176189 L-Phenylalanine + 41.257 H+ + 0.11104 L-Tyrosine + 0.056954 L-Cysteine + 0.00793966 Tetrahydrofolate + 0.00793966 Cl- + 0.34746 L-Leucine + 0.0181428 dATP + 0.00793966 Putrescine + 0.0819482 L-Histidine + 0.161028 L-Proline + 0.148326 L-Asparagine + 0.00793966 Co2+ + 0.307716 L-Valine + 0.186842 L-Threonine + 0.00793966 Calomide + 0.00793966 10-Formyltetrahydrofolate + 0.00793966 K+ + 0.00793966 Riboflavin + 0.00873543 dGTP + 0.00793966 Mg + 0.00793966 Spermidine + 0.270429 L-Isoleucine + 0.00793966 5-Methyltetrahydrofolate + 0.00873543 dCTP + 0.0181428 TTP + 0.00793966 Siroheme + 0.00180606 Bactoprenyl diphosphate + 0.00793966 Fe2+ + 0.00793966 fe3 + 0.00180606 tcam + 0.00793966 ACP + 0.00793966 2-Demethylmenaquinone 8 + 0.00793966 Menaquinone 8 + 0.00858713 phosphatidylethanolamine dioctadecanoyl + 0.00858713 Phosphatidylglycerol dioctadecanoyl + 0.00793966 Ubiquinone-8 + 0.00180606 Peptidoglycan polymer (n subunits) + 0.00180606 glycerol teichoic acid (n=45), linked, unsubstituted + 0.00180606 glycerol teichoic acid (n=45), linked, D-ala substituted + 0.00180606 glycerol teichoic acid (n=45), linked, glucose substituted + 0.00858713 Diisoheptadecanoylphosphatidylethanolamine + 0.00858713 Dianteisoheptadecanoylphosphatidylethanolamine + 0.00858713 Diisoheptadecanoylphosphatidylglycerol + 0.00858713 Dianteisoheptadecanoylphosphatidylglycerol + 0.00180606 Stearoyllipoteichoic acid (n=24), linked, unsubstituted + 0.00180606 Isoheptadecanoyllipoteichoic acid (n=24), linked, unsubstituted + 0.00180606 Anteisoheptadecanoyllipoteichoic acid (n=24), linked, unsubstituted + 0.00180606 Stearoyllipoteichoic acid (n=24), linked, glucose substituted + 0.00180606 Isoheptadecanoyllipoteichoic acid (n=24), linked, glucose substituted + 0.00180606 Anteisoheptadecanoyllipoteichoic acid (n=24), linked, glucose substituted + 0.00180606 Stearoyllipoteichoic acid (n=24), linked, N-acetyl-D-glucosamine + 0.00180606 Isoheptadecanoyllipoteichoic acid (n=24), linked, N-acetyl-D-glucosamine + 0.00180606 Anteisoheptadecanoyllipoteichoic acid (n=24), linked, N-acetyl-D-glucosamine + 0.00180606 Stearoyllipoteichoic acid (n=24), linked, D-alanine substituted + 0.00180606 Isoheptadecanoyllipoteichoic acid (n=24), linked, D-alanine substituted + 0.00180606 Anteisoheptadecanoyllipoteichoic acid (n=24), linked, D-alanine substituted + 0.00858713 Stearoylcardiolipin (B. subtilis) + 0.00858713 Isoheptadecanoylcardiolipin (B. subtilis) + 0.00858713 Anteisoheptadecanoylcardiolipin (B. subtilis) + Protein biosynthesis + DNA replication + RNA transcription => 45.354 H2O + 41.257 ADP + 41.2491 Phosphate + 0.184903 PPi + 0.00793966 Dimethylbenzimidazole + 0.00793966 Cobinamide + Biomass + 0.00793966 apo-ACP + 0.00722423 Peptidoglycan polymer (n-1 subunits)  (cytosol)

24. Peptidoglycan subunit synthesis (rxn10199_c0)
   Undecaprenyl-diphospho-N-acetylmuramoyl--N-acetylglucosamine-L-ala-D-glu-meso-2-6-diaminopimeloyl-D-ala-D-ala + Peptidoglycan polymer (n-1 subunits) <=> Bactoprenyl diphosphate + Peptidoglycan polymer (n subunits)  (cytosol)
   Genes: HALHA_RS10130

25. Teichoic acid (D-alanine substituted) export (rxn10196_c0), EC 3.6.3.40
   Prenol-45n teichoic acid-alanine substituted + Peptidoglycan polymer (n-1 subunits) => H+ + Undecaprenylphosphate + glycerol teichoic acid (n=45), linked, D-ala substituted  (cytosol)

26. Teichoic acid (unsubstituted) export (rxn10194_c0), EC 3.6.3.40
   Prenol-45n teichoic acid + Peptidoglycan polymer (n-1 subunits) => H+ + Undecaprenylphosphate + glycerol teichoic acid (n=45), linked, unsubstituted  (cytosol)

27. Teichoic acid (glucose substituted) export (rxn10195_c0), EC 3.6.3.40
   Prenol-45n teichoic acid-glucose substituted + Peptidoglycan polymer (n-1 subunits) => H+ + Undecaprenylphosphate + glycerol teichoic acid (n=45), linked, glucose substituted  (cytosol)

28. 2-methylbutanoyl-CoA:[acyl-carrier-protein] transferase (rxn05358_c0), EC 2.3.1.0
   2-Methylbutyryl-CoA + ACP <=> CoA + H+ + 2-methylbutyryl-ACP  (cytosol)
   Genes: HALHA_RS06965

29. 4-methyl-3-oxo-hexanoyl-ACP:malonyl-[acyl-carrier-protein] C-acyltransferase (decarboxylating) (rxn05359_c0), EC 2.3.1.0
   Malonyl-acyl-carrierprotein- + 2-methylbutyryl-ACP => CO2 + ACP + 4-methyl-3-oxo-hexanoyl-ACP  (cytosol)
   Genes: HALHA_RS06975 and HALHA_RS06945

30. 2-methylpropionyl-CoA:[acyl-carrier-protein] transferase (rxn05408_c0), EC 2.3.1.0
   Isobutyryl-CoA + ACP <=> CoA + H+ + isobutyryl-ACP  (cytosol)
   Genes: HALHA_RS06965

31. 2-methylpropionyl-ACP:malonyl-[acyl-carrier-protein] C-acyltransferase (decarboxylating) (rxn05409_c0), EC 2.3.1.0
   Malonyl-acyl-carrierprotein- + isobutyryl-ACP => CO2 + ACP + 4-methyl-3-oxo-pentanoyl-ACP  (cytosol)
   Genes: HALHA_RS06975 and HALHA_RS06945

32. 14-methyl-hexa-decanoyl-ACP:[acyl-carrier-protein] transferase (rxn05452_c0), EC 2.3.1.0
   CoA + 2 H+ + 14-methyl-hexa-decanoyl-ACP <=> fa12coa + ACP  (cytosol)
   Genes: HALHA_RS06965

33. anteisoheptadecanoyl-1-acylglycerol-3-phosphate O-acyltransferase (rxn10215_c0), EC 2.3.1.51
   fa12coa + 1-anteisoheptadecanoyl-sn-glycerol 3-phosphate => CoA + H+ + 1,2-dianteisoheptadecanoyl-sn-glycerol 3-phosphate  (cytosol)
   Genes: HALHA_RS06880

34. anteisoheptadecanoyl-Diacylglycerol kinase (rxn10254_c0), EC 2.7.1.107
   ATP + 1,2-Dianteisoheptadecanoyl-sn-glycerol <=> ADP + 1,2-dianteisoheptadecanoyl-sn-glycerol 3-phosphate  (cytosol)
   Genes: HALHA_RS09245

35. anteisoheptadecanoyl-phosphatidate cytidylyltransferase (rxn10221_c0), EC 2.7.7.41
   CTP + 1,2-dianteisoheptadecanoyl-sn-glycerol 3-phosphate <=> PPi + H+ + CDP-1,2-dianteisoheptadecanoylglycerol  (cytosol)
   Genes: HALHA_RS03385

36. anteisoheptadecanoyl-CDPdiacylglycerol:sn-glycerol-3-phosphate 3-phosphatidyltransferase (rxn10260_c0), EC 2.7.8.5
   Glycerol-3-phosphate + CDP-1,2-dianteisoheptadecanoylglycerol <=> CMP + Dianteisoheptadecanoylphosphatidylglycerophosphate  (cytosol)
   Genes: HALHA_RS07410 and HALHA_RS07925

37. anteisoheptadecanoyl-Phosphatidylglycerophosphate phosphohydrolase (rxn10266_c0), EC 3.1.3.27
   H2O + Dianteisoheptadecanoylphosphatidylglycerophosphate => Phosphate + H+ + Dianteisoheptadecanoylphosphatidylglycerol  (cytosol)
   Genes: HALHA_RS07920

38. anteisoheptadecanoyl-CDPdiacylglycerol-serine O-phosphatidyltransferase (rxn10227_c0), EC 2.7.8.8
   L-Serine + CDP-1,2-dianteisoheptadecanoylglycerol => CMP + 2 H+ + Dianteisoheptadecanoylphosphatidylserine  (cytosol)

39. anteisoheptadecanoyl-phosphatidylserine decarboxylase (rxn10233_c0), EC 4.1.1.65
   2 H+ + Dianteisoheptadecanoylphosphatidylserine => CO2 + Dianteisoheptadecanoylphosphatidylethanolamine  (cytosol)

40. anteisoheptadecanoyl-glycerol-3-phosphate O-acyltransferase (rxn10206_c0), EC 2.3.1.15
   Glycerol-3-phosphate + fa12coa => CoA + 1-anteisoheptadecanoyl-sn-glycerol 3-phosphate  (cytosol)
   Genes: HALHA_RS07795 and HALHA_RS06980

41. 12-methyl-tetra-decanoyl-ACP:[acyl-carrier-protein] transferase (rxn05451_c0), EC 2.3.1.0
   CoA + 2 H+ + 12-methyl-tetra-decanoyl-ACP <=> fa4coa + ACP  (cytosol)
   Genes: HALHA_RS06965

42. anteisopentadecanoyl-glycerol-3-phosphate O-acyltransferase (rxn10209_c0), EC 2.3.1.15
   Glycerol-3-phosphate + fa4coa => CoA + 1-anteisopentadecanoyl-sn-glycerol 3-phosphate  (cytosol)
   Genes: HALHA_RS07795 and HALHA_RS06980

43. anteisopentadecanoyl-1-acylglycerol-3-phosphate O-acyltransferase (rxn10218_c0), EC 2.3.1.51
   fa4coa + 1-anteisopentadecanoyl-sn-glycerol 3-phosphate => CoA + H+ + 1,2-dianteisopentadecanoyl-sn-glycerol 3-phosphate  (cytosol)
   Genes: HALHA_RS06880

44. anteisopentadecanoyl-phosphatidate cytidylyltransferase (rxn10224_c0), EC 2.7.7.41
   CTP + 1,2-dianteisopentadecanoyl-sn-glycerol 3-phosphate <=> PPi + H+ + CDP-1,2-dianteisopentadecanoylglycerol  (cytosol)
   Genes: HALHA_RS03385

45. anteisopentadecanoyl-CDPdiacylglycerol:sn-glycerol-3-phosphate 3-phosphatidyltransferase (rxn10263_c0), EC 2.7.8.5
   Glycerol-3-phosphate + CDP-1,2-dianteisopentadecanoylglycerol <=> CMP + Dianteisopentadecanoylphosphatidylglycerophosphate  (cytosol)
   Genes: HALHA_RS07925 and HALHA_RS07410

46. anteisopentadecanoyl-Phosphatidylglycerophosphate phosphohydrolase (rxn10269_c0), EC 3.1.3.27
   H2O + Dianteisopentadecanoylphosphatidylglycerophosphate => Phosphate + H+ + Dianteisopentadecanoylphosphatidylglycerol  (cytosol)
   Genes: HALHA_RS07920

47. anteisopentadecanoyl-Diacylglycerol kinase (rxn10257_c0), EC 2.7.1.107
   ATP + 1,2-Dianteisopentadecanoyl-sn-glycerol <=> ADP + 1,2-dianteisopentadecanoyl-sn-glycerol 3-phosphate  (cytosol)
   Genes: HALHA_RS09245

48. 12-methyl-tridecanoyl-ACP:[acyl-carrier-protein] transferase (rxn05455_c0), EC 2.3.1.0
   CoA + 2 H+ + 12-methyl-tridecanoyl-ACP <=> fa1coa + ACP  (cytosol)
   Genes: HALHA_RS06965

49. isotetradecanoyl-1-acylglycerol-3-phosphate O-acyltransferase (rxn10216_c0), EC 2.3.1.51
   fa1coa + 1-isotetradecanoyl-sn-glycerol 3-phosphate => CoA + H+ + 1,2-diisotetradecanoyl-sn-glycerol 3-phosphate  (cytosol)
   Genes: HALHA_RS06880

50. isotetradecanoyl-phosphatidate cytidylyltransferase (rxn10222_c0), EC 2.7.7.41
   CTP + 1,2-diisotetradecanoyl-sn-glycerol 3-phosphate <=> PPi + H+ + CDP-1,2-diisotetradecanoylglycerol  (cytosol)
   Genes: HALHA_RS03385

51. isotetradecanoyl-CDPdiacylglycerol:sn-glycerol-3-phosphate 3-phosphatidyltransferase (rxn10261_c0), EC 2.7.8.5
   Glycerol-3-phosphate + CDP-1,2-diisotetradecanoylglycerol <=> CMP + Diisotetradecanoylphosphatidylglycerophosphate  (cytosol)
   Genes: HALHA_RS07925 and HALHA_RS07410

52. isotetradecanoyl-Phosphatidylglycerophosphate phosphohydrolase (rxn10267_c0), EC 3.1.3.27
   H2O + Diisotetradecanoylphosphatidylglycerophosphate => Phosphate + H+ + Diisotetradecanoylphosphatidylglycerol  (cytosol)
   Genes: HALHA_RS07920

53. isotetradecanoyl-Diacylglycerol kinase (rxn10255_c0), EC 2.7.1.107
   ATP + 1,2-Diisotetradecanoyl-sn-glycerol <=> ADP + 1,2-diisotetradecanoyl-sn-glycerol 3-phosphate  (cytosol)
   Genes: HALHA_RS09245

54. isotetradecanoyl-glycerol-3-phosphate O-acyltransferase (rxn10207_c0), EC 2.3.1.15
   Glycerol-3-phosphate + fa1coa => CoA + 1-isotetradecanoyl-sn-glycerol 3-phosphate  (cytosol)
   Genes: HALHA_RS07795 and HALHA_RS06980

55. 15-methyl-hexa-decanoyl-ACP:[acyl-carrier-protein] transferase (rxn05454_c0), EC 2.3.1.0
   CoA + 2 H+ + 15-methyl-hexa-decanoyl-ACP <=> fa11coa + ACP  (cytosol)
   Genes: HALHA_RS06965

56. isoheptadecanoyl-glycerol-3-phosphate O-acyltransferase (rxn10205_c0), EC 2.3.1.15
   Glycerol-3-phosphate + fa11coa => CoA + 1-isoheptadecanoyl-sn-glycerol 3-phosphate  (cytosol)
   Genes: HALHA_RS07795 and HALHA_RS06980

57. isoheptadecanoyl-1-acylglycerol-3-phosphate O-acyltransferase (rxn10214_c0), EC 2.3.1.51
   fa11coa + 1-isoheptadecanoyl-sn-glycerol 3-phosphate => CoA + H+ + 1,2-diisoheptadecanoyl-sn-glycerol 3-phosphate  (cytosol)
   Genes: HALHA_RS06880

58. isoheptadecanoyl-Diacylglycerol kinase (rxn10253_c0), EC 2.7.1.107
   ATP + 1,2-Diisoheptadecanoyl-sn-glycerol <=> ADP + 1,2-diisoheptadecanoyl-sn-glycerol 3-phosphate  (cytosol)
   Genes: HALHA_RS09245

59. isoheptadecanoyl-phosphatidate cytidylyltransferase (rxn10220_c0), EC 2.7.7.41
   CTP + 1,2-diisoheptadecanoyl-sn-glycerol 3-phosphate <=> PPi + H+ + CDP-1,2-diisoheptadecanoylglycerol  (cytosol)
   Genes: HALHA_RS03385

60. isoheptadecanoyl-CDPdiacylglycerol:sn-glycerol-3-phosphate 3-phosphatidyltransferase (rxn10259_c0), EC 2.7.8.5
   Glycerol-3-phosphate + CDP-1,2-diisoheptadecanoylglycerol <=> CMP + Diisoheptadecanoylphosphatidylglycerophosphate  (cytosol)
   Genes: HALHA_RS07925 and HALHA_RS07410

61. isoheptadecanoyl-Phosphatidylglycerophosphate phosphohydrolase (rxn10265_c0), EC 3.1.3.27
   H2O + Diisoheptadecanoylphosphatidylglycerophosphate => Phosphate + H+ + Diisoheptadecanoylphosphatidylglycerol  (cytosol)
   Genes: HALHA_RS07920

62. isoheptadecanoyl-CDPdiacylglycerol-serine O-phosphatidyltransferase (rxn10226_c0), EC 2.7.8.8
   L-Serine + CDP-1,2-diisoheptadecanoylglycerol => CMP + 2 H+ + Diisoheptadecanoylphosphatidylserine  (cytosol)

63. isoheptadecanoyl-phosphatidylserine decarboxylase (rxn10232_c0), EC 4.1.1.65
   2 H+ + Diisoheptadecanoylphosphatidylserine => CO2 + Diisoheptadecanoylphosphatidylethanolamine  (cytosol)

64. 14-methyl-pentadecanoyl-ACP:[acyl-carrier-protein] transferase (rxn05456_c0), EC 2.3.1.0
   CoA + 2 H+ + 14-methyl-pentadecanoyl-ACP <=> fa6coa + ACP  (cytosol)
   Genes: HALHA_RS06965

65. isohexadecanoyl-1-acylglycerol-3-phosphate O-acyltransferase (rxn10219_c0), EC 2.3.1.51
   fa6coa + 1-isohexadecanoyl-sn-glycerol 3-phosphate => CoA + H+ + 1,2-diisohexadecanoyl-sn-glycerol 3-phosphate  (cytosol)
   Genes: HALHA_RS06880

66. isohexadecanoyl-phosphatidate cytidylyltransferase (rxn10225_c0), EC 2.7.7.41
   CTP + 1,2-diisohexadecanoyl-sn-glycerol 3-phosphate <=> PPi + H+ + CDP-1,2-diisohexadecanoylglycerol  (cytosol)
   Genes: HALHA_RS03385

67. isohexadecanoyl-CDPdiacylglycerol:sn-glycerol-3-phosphate 3-phosphatidyltransferase (rxn10264_c0), EC 2.7.8.5
   Glycerol-3-phosphate + CDP-1,2-diisohexadecanoylglycerol <=> CMP + Diisohexadecanoylphosphatidylglycerophosphate  (cytosol)
   Genes: HALHA_RS07410 and HALHA_RS07925

68. isohexadecanoyl-Phosphatidylglycerophosphate phosphohydrolase (rxn10270_c0), EC 3.1.3.27
   H2O + Diisohexadecanoylphosphatidylglycerophosphate => Phosphate + H+ + Diisohexadecanoylphosphatidylglycerol  (cytosol)
   Genes: HALHA_RS07920

69. isohexadecanoyl-Diacylglycerol kinase (rxn10258_c0), EC 2.7.1.107
   ATP + 1,2-Diisohexadecanoyl-sn-glycerol <=> ADP + 1,2-diisohexadecanoyl-sn-glycerol 3-phosphate  (cytosol)
   Genes: HALHA_RS09245

70. isohexadecanoyl-glycerol-3-phosphate O-acyltransferase (rxn10210_c0), EC 2.3.1.15
   Glycerol-3-phosphate + fa6coa => CoA + 1-isohexadecanoyl-sn-glycerol 3-phosphate  (cytosol)
   Genes: HALHA_RS07795 and HALHA_RS06980

71. 3-methylbutanoyl-CoA:[acyl-carrier-protein] transferase (rxn05383_c0), EC 2.3.1.0
   Isovaleryl-CoA + ACP <=> CoA + H+ + isovaleryl-ACP  (cytosol)
   Genes: HALHA_RS06965

72. 3-methylbutanoyl-ACP:malonyl-[acyl-carrier-protein] C-acyltransferase (decarboxylating) (rxn05384_c0), EC 2.3.1.0
   Malonyl-acyl-carrierprotein- + isovaleryl-ACP => CO2 + ACP + 5-methyl-3-oxo-hexanoyl-ACP  (cytosol)
   Genes: HALHA_RS06975 and HALHA_RS06945

73. 5-methyl-3-oxo-hexanoyl-ACP:NADP+ oxidoreductase (rxn05385_c0), EC 1.1.1.0
   NADPH + H+ + 5-methyl-3-oxo-hexanoyl-ACP <=> NADP + 5-methyl-3-hydroxy-hexanoyl-ACP  (cytosol)
   Genes: HALHA_RS07610 and HALHA_RS06960

74. 5-methyl-3-hydroxy-hexanoyl-ACP hydro-lyase (rxn05386_c0), EC 4.2.1.0
   5-methyl-3-hydroxy-hexanoyl-ACP => H2O + 5-methyl-trans-hex-2-enoyl-ACP  (cytosol)

75. 5-methyl-trans-hex-2-enoyl-ACP:NAD+ oxidoreductase (A-specific) (rxn05439_c0), EC 1.3.1.0
   NADH + H+ + 5-methyl-trans-hex-2-enoyl-ACP => NAD + 5-methyl-hexanoyl-ACP  (cytosol)

76. 5-methyl-hexanoyl-ACP:malonyl-[acyl-carrier-protein] C-acyltransferase (decarboxylating) (rxn05388_c0), EC 2.3.1.0
   Malonyl-acyl-carrierprotein- + 5-methyl-hexanoyl-ACP => CO2 + ACP + 7-methyl-3-oxo-octanoyl-ACP  (cytosol)
   Genes: HALHA_RS06975 and HALHA_RS06945

77. 7-methyl-3-oxo-octanoyl-ACP:NADP+ oxidoreductase (rxn05389_c0), EC 1.1.1.0
   NADPH + H+ + 7-methyl-3-oxo-octanoyl-ACP <=> NADP + 7-methyl-3-hydroxy-octanoyl-ACP  (cytosol)
   Genes: HALHA_RS07610 and HALHA_RS06960

78. 7-methyl-3-hydroxy-octanoyl-ACP hydro-lyase (rxn05390_c0), EC 4.2.1.0
   7-methyl-3-hydroxy-octanoyl-ACP => H2O + 7-methyl-trans-oct-2-enoyl-ACP  (cytosol)

79. 7-methyl-trans-oct-2-enoyl-ACP:NAD+ oxidoreductase (A-specific) (rxn05440_c0), EC 1.3.1.0
   NADH + H+ + 7-methyl-trans-oct-2-enoyl-ACP => NAD + 7-methyl-octanoyl-ACP  (cytosol)

80. 7-methyl-octanoyl-ACP:malonyl-[acyl-carrier-protein] C-acyltransferase (decarboxylating) (rxn05392_c0), EC 2.3.1.0
   Malonyl-acyl-carrierprotein- + 7-methyl-octanoyl-ACP => CO2 + ACP + 9-methyl-3-oxo-decanoyl-ACP  (cytosol)
   Genes: HALHA_RS06975 and HALHA_RS06945

81. 9-methyl-3-oxo-decanoyl-ACP:NADP+ oxidoreductase (rxn05393_c0), EC 1.1.1.0
   NADPH + H+ + 9-methyl-3-oxo-decanoyl-ACP <=> NADP + 9-methyl-3-hydroxy-decanoyl-ACP  (cytosol)
   Genes: HALHA_RS07610 and HALHA_RS06960

82. 9-methyl-3-hydroxy-decanoyl-ACP hydro-lyase (rxn05394_c0), EC 4.2.1.0
   9-methyl-3-hydroxy-decanoyl-ACP => H2O + 9-methyl-trans-dec-2-enoyl-ACP  (cytosol)

83. 9-methyl-trans-dec-2-enoyl-ACP:NAD+ oxidoreductase (A-specific) (rxn05441_c0), EC 1.3.1.0
   NADH + H+ + 9-methyl-trans-dec-2-enoyl-ACP => NAD + 9-methyl-decanoyl-ACP  (cytosol)

84. 9-methyl-decanoyl-ACP:malonyl-[acyl-carrier-protein] C-acyltransferase (decarboxylating) (rxn05396_c0), EC 2.3.1.0
   Malonyl-acyl-carrierprotein- + 9-methyl-decanoyl-ACP => CO2 + ACP + 11-methyl-3-oxo-dodecanoyl-ACP  (cytosol)
   Genes: HALHA_RS06975 and HALHA_RS06945

85. 11-methyl-3-oxo-dodecanoyl-ACP:NADP+ oxidoreductase (rxn05397_c0), EC 1.1.1.0
   NADPH + H+ + 11-methyl-3-oxo-dodecanoyl-ACP <=> NADP + 11-methyl-3-hydroxy-dodecanoyl-ACP  (cytosol)
   Genes: HALHA_RS07610 and HALHA_RS06960

86. 11-methyl-3-hydroxy-dodecanoyl-ACP hydro-lyase (rxn05398_c0), EC 4.2.1.0
   11-methyl-3-hydroxy-dodecanoyl-ACP => H2O + 11-methyl-trans-dodec-2-enoyl-ACP  (cytosol)

87. 11-methyl-trans-dodec-2-enoyl-ACP:NAD+ oxidoreductase (A-specific) (rxn05442_c0), EC 1.3.1.0
   NADH + H+ + 11-methyl-trans-dodec-2-enoyl-ACP => NAD + 11-methyl-dodecanoyl-ACP  (cytosol)

88. 11-methyl-dodecanoyl-ACP:malonyl-[acyl-carrier-protein] C-acyltransferase (decarboxylating) (rxn05400_c0), EC 2.3.1.0
   Malonyl-acyl-carrierprotein- + 11-methyl-dodecanoyl-ACP => CO2 + ACP + 13-methyl-3-oxo-tetra-decanoyl-ACP  (cytosol)
   Genes: HALHA_RS06975 and HALHA_RS06945

89. 13-methyl-3-oxo-tetra-decanoyl-ACP:NADP+ oxidoreductase (rxn05401_c0), EC 1.1.1.0
   NADPH + H+ + 13-methyl-3-oxo-tetra-decanoyl-ACP <=> NADP + 13-methyl-3-hydroxy-tetra-decanoyl-ACP  (cytosol)
   Genes: HALHA_RS07610 and HALHA_RS06960

90. 13-methyl-3-hydroxy-tetra-decanoyl-ACP hydro-lyase (rxn05402_c0), EC 4.2.1.0
   13-methyl-3-hydroxy-tetra-decanoyl-ACP => H2O + 13-methyl-trans-tetra-dec-2-enoyl-ACP  (cytosol)

91. 13-methyl-trans-tetra-dec-2-enoyl-ACP:NAD+ oxidoreductase (A-specific) (rxn05443_c0), EC 1.3.1.0
   NADH + H+ + 13-methyl-trans-tetra-dec-2-enoyl-ACP => NAD + 13-methyl-tetra-decanoyl-ACP  (cytosol)

92. 13-methyl-tetra-decanoyl-ACP:malonyl-[acyl-carrier-protein] C-acyltransferase (decarboxylating) (rxn05404_c0), EC 2.3.1.0
   Malonyl-acyl-carrierprotein- + 13-methyl-tetra-decanoyl-ACP => CO2 + ACP + 15-methyl-3-oxo-hexa-decanoyl-ACP  (cytosol)
   Genes: HALHA_RS06975 and HALHA_RS06945

93. 15-methyl-3-oxo-hexa-decanoyl-ACP:NADP+ oxidoreductase (rxn05405_c0), EC 1.1.1.0
   NADPH + H+ + 15-methyl-3-oxo-hexa-decanoyl-ACP <=> NADP + 15-methyl-3-hydroxy-hexa-decanoyl-ACP  (cytosol)
   Genes: HALHA_RS07610 and HALHA_RS06960

94. 15-methyl-3-hydroxy-hexa-decanoyl-ACP hydro-lyase (rxn05406_c0), EC 4.2.1.0
   15-methyl-3-hydroxy-hexa-decanoyl-ACP => H2O + 15-methyl-trans-hexa-dec-2-enoyl-ACP  (cytosol)

95. 15-methyl-trans-hexa-dec-2-enoyl-ACP:NAD+ oxidoreductase (A-specific) (rxn05444_c0), EC 1.3.1.0
   NADH + H+ + 15-methyl-trans-hexa-dec-2-enoyl-ACP => NAD + 15-methyl-hexa-decanoyl-ACP  (cytosol)

96. 4-methyl-3-oxo-pentanoyl-ACP:NADP+ oxidoreductase (rxn05410_c0), EC 1.1.1.0
   NADPH + H+ + 4-methyl-3-oxo-pentanoyl-ACP <=> NADP + 4-methyl-3-hydroxy-pentanoyl-ACP  (cytosol)
   Genes: HALHA_RS07610 and HALHA_RS06960

97. 4-methyl-3-oxo-hexanoyl-ACP:NADP+ oxidoreductase (rxn05360_c0), EC 1.1.1.0
   NADPH + H+ + 4-methyl-3-oxo-hexanoyl-ACP <=> NADP + 4-methyl-3-hydroxy-hexanoyl-ACP  (cytosol)
   Genes: HALHA_RS07610 and HALHA_RS06960

98. 4-methyl-3-hydroxy-hexanoyl-ACP hydro-lyase (rxn05361_c0), EC 4.2.1.0
   4-methyl-3-hydroxy-hexanoyl-ACP => H2O + 4-methyl-trans-hex-2-enoyl-ACP  (cytosol)

99. 4-methyl-trans-hex-2-enoyl-ACP:NAD+ oxidoreductase (A-specific) (rxn05433_c0), EC 1.3.1.0
   NADH + H+ + 4-methyl-trans-hex-2-enoyl-ACP => NAD + 4-methyl-hexanoyl-ACP  (cytosol)

100. 4-methyl-hexanoyl-ACP:malonyl-[acyl-carrier-protein] C-acyltransferase (decarboxylating) (rxn05363_c0), EC 2.3.1.0
   Malonyl-acyl-carrierprotein- + 4-methyl-hexanoyl-ACP => CO2 + ACP + 6-methyl-3-oxo-octanoyl-ACP  (cytosol)
   Genes: HALHA_RS06975 and HALHA_RS06945

101. 6-methyl-3-oxo-octanoyl-ACP:NADP+ oxidoreductase (rxn05364_c0), EC 1.1.1.0
   NADPH + H+ + 6-methyl-3-oxo-octanoyl-ACP <=> NADP + 6-methyl-3-hydroxy-octanoyl-ACP  (cytosol)
   Genes: HALHA_RS07610 and HALHA_RS06960

102. 6-methyl-3-hydroxy-octanoyl-ACP hydro-lyase (rxn05365_c0), EC 4.2.1.0
   6-methyl-3-hydroxy-octanoyl-ACP => H2O + 6-methyl-trans-oct-2-enoyl-ACP  (cytosol)